MLST in Brucella melitensis
Subsystem of Brucella_melitensis_16M_SEED_model (yw595/SEED), a genome-scale metabolic model of Brucella melitensis. It holds 3 reactions and 4 genes.

reaction | equation | compartment | EC | gene rule | PMID
rxn01509: ATP:(d)GMP phosphotransferase | ATP + dGMP <=> ADP + dGDP | cytosol | 2.7.4.8 | (peg.1468) or (peg.881) | -
rxn00239: ATP:(d)GMP phosphotransferase | ATP + GMP <=> ADP + GDP | cytosol | 2.7.4.8 | (peg.1468) or (peg.881) | -
rxn00747: D-Glyceraldehyde-3-phosphate ketol-isomerase | Glyceraldehyde3-phosphate <=> Glycerone-phosphate | cytosol | 5.3.1.1 | (peg.2485) or (peg.845) | -

Genes: peg.1468, peg.881, peg.2485, peg.845